Citric Acid Cycle in an organism or community that the file does not name
Subsystem of E. coli iJR904 (bioasp/meneco-pp), a genome-scale metabolic model of an organism or community that the file does not name. It holds 12 reactions.
The model file names no subsystems; reactions are grouped by the subsystem or pathway that their identifiers have in BiGG, VMH, KEGG or MetaCyc, so a group may be only a fragment of its pathway.

reaction | equation | compartment | EC | gene rule | PMID
Malate dehydrogenase | mal-L + NAD+ <=> H+ + Oxaloacetate + NADH | cytosol | 1.1.1.299, 1.1.1.37 | - | -
Citrate synthase | Acetyl-CoA + H2O + Oxaloacetate => H+ + Citrate + CoA | cytosol | 2.3.3.1, 2.3.3.16, 2.3.3.3 | - | -
Aconitate hydratase | Citrate <=> Isocitrate | cytosol | 4.2.1.3 | - | -
Isocitrate dehydrogenase (NADP) | Isocitrate + NADP+ <=> CO2 + 2-Oxoglutarate + NADPH | cytosol | 1.1.1.42 | - | -
2-Oxogluterate dehydrogenase | 2-Oxoglutarate + CoA + NAD+ => CO2 + Succinyl-CoA + NADH | cytosol | 1.2.1.52, 1.2.4.2, 1.8.1.4 | - | -
Succinyl-CoA synthetase (ADP-forming) | ATP C10H12N5O13P3 + CoA + Succinate <=> ADP C10H12N5O10P2 + Succinyl-CoA + Phosphate | cytosol | 6.2.1.5 | - | -
Citrate lyase | Citrate => Acetate + Oxaloacetate | cytosol | 4.1.3.6 | - | -
Malate dehydrogenase (ubiquinone 8 as acceptor) | mal-L + Ubiquinone-8 => Ubiquinol-8 + Oxaloacetate | cytosol | - | - | -
Fumarate reductase | Fumarate + Menaquinol 8 => Succinate + Menaquinone 8 | cytosol | - | - | -
Malate dehydrogenase (menaquinone 8 as acceptor) | mal-L + Menaquinone 8 => Menaquinol 8 + Oxaloacetate | cytosol | - | - | -
SUCD1i | FAD + Succinate => FADH2 + Fumarate | cytosol | - | - | -
Fumarate reductase | 2-Demethylmenaquinol 8 + Fumarate => Succinate + 2-Demethylmenaquinone 8 | cytosol | 1.3.99.1 | - | -